Pathway: Biosynthesis of cofactors - Vibrio cholerae O1 O395 (part 1 of 2)
KEGG pathway vco01240
Organism: Vibrio cholerae O1 O395 (Prokaryotes > Bacteria > other Gammaproteobacteria > Vibrio)
Projected from a reference pathway through KEGG orthologs, so not all of it need apply to this organism.
Class: Pathway map

[Heme biosynthesis, plants and bacteria, glutamate => heme (module M00121, complete in this genome)]
Step 1: L-Glutamate => L-Glutamyl-tRNA(Glu). tRNA(Glu) + L-Glutamate + ATP <=> L-Glutamyl-tRNA(Glu) + Diphosphate + AMP (R05578, EC 6.1.1.17). Catalysed by glutamyl-tRNA synthetase: gltX (VC0395_A1806).
Step 2: L-Glutamyl-tRNA(Glu) => (S)-4-Amino-5-oxopentanoate. L-Glutamyl-tRNA(Glu) + NADPH + H+ <=> (S)-4-Amino-5-oxopentanoate + tRNA(Glu) + NADP+ (R04109, EC 1.2.1.70). Catalysed by glutamyl-tRNA reductase: hemA (VC0395_A1757).
Step 3: (S)-4-Amino-5-oxopentanoate => 5-Aminolevulinate. 5-Aminolevulinate <=> (S)-4-Amino-5-oxopentanoate (R02272, EC 5.4.3.8). Catalysed by glutamate-1-semialdehyde 2,1-aminomutase: hemL (VC0395_A0154).
Step 4: 5-Aminolevulinate => Porphobilinogen. 2 5-Aminolevulinate <=> Porphobilinogen + 2 H2O (R00036, EC 4.2.1.24). Catalysed by porphobilinogen synthase: hemB (VC0395_A2413).
Step 5: Porphobilinogen => Hydroxymethylbilane. 4 Porphobilinogen + H2O <=> Hydroxymethylbilane + 4 Ammonia (R00084, EC 2.5.1.61). Catalysed by hydroxymethylbilane synthase: hemC (VC0395_A2398).
Step 6: Hydroxymethylbilane => Uroporphyrinogen III. Hydroxymethylbilane <=> Uroporphyrinogen III + H2O (R03165, EC 4.2.1.75). Catalysed by uroporphyrinogen-III synthase: hemD (VC0395_A2399).
Step 7: Uroporphyrinogen III => Coproporphyrinogen III. Uroporphyrinogen III <=> Coproporphyrinogen III + 4 CO2 (R03197, EC 4.1.1.37). Catalysed by uroporphyrinogen decarboxylase: hemE (VC0395_A2734).
Step 8: Coproporphyrinogen III => Protoporphyrinogen IX. Coproporphyrinogen III + Oxygen <=> Protoporphyrinogen IX + 2 CO2 + 2 H2O (R03220, EC 1.3.3.3). Catalysed by coproporphyrinogen III oxidase: hemF (VC0395_A2465). Alternatively: Coproporphyrinogen III + 2 S-Adenosyl-L-methionine <=> Protoporphyrinogen IX + 2 CO2 + 2 L-Methionine + 2 5'-Deoxyadenosine (R06895, EC 1.3.98.3). Catalysed by oxygen-independent coproporphyrinogen III oxidase: hemN (VC0395_A2402).
Step 9: Protoporphyrinogen IX => Protoporphyrin. Protoporphyrinogen IX + 3 Quinone <=> Protoporphyrin + 3 Hydroquinone (R09489, EC 1.3.5.3). Catalysed by menaquinone-dependent protoporphyrinogen oxidase: hemG (VC0395_A2537).
Step 10: Protoporphyrin => Heme. Protoporphyrin + Fe2+ <=> Heme + 2 H+ (R00310, EC 4.98.1.1). Catalysed by protoporphyrin/coproporphyrin ferrochelatase: hemH (VC0395_A0508).

[Cobalamin biosynthesis, cobyrinate a,c-diamide => cobalamin (module M00122, complete in this genome)]
Step 1: Cob(II)yrinate a,c diamide => Adenosyl cobyrinate a,c diamide. 2 ATP + 2 Cob(II)yrinate a,c diamide + [Reduced NADPH---hemoprotein reductase] <=> 2 Triphosphate + 2 Adenosyl cobyrinate a,c diamide + [Oxidized NADPH---hemoprotein reductase] (R12184, EC 2.5.1.17). Catalysed by cob(I)alamin adenosyltransferase: cobA (VC0395_A0558).
Step 2: Adenosyl cobyrinate a,c diamide => Adenosyl cobyrinate hexaamide. Adenosyl cobyrinate a,c diamide + 4 L-Glutamine + 4 ATP + 4 H2O <=> Adenosyl cobyrinate hexaamide + 4 L-Glutamate + 4 Orthophosphate + 4 ADP (R05225, EC 6.3.5.10). Catalysed by adenosylcobyric acid synthase: cobQ (VC0395_0666).
Step 3: Adenosyl cobyrinate hexaamide => Adenosyl cobinamide. ATP + Adenosyl cobyrinate hexaamide + (R)-1-Aminopropan-2-ol <=> ADP + Orthophosphate + Adenosyl cobinamide (R07302, EC 6.3.1.10). Catalysed by adenosylcobinamide-phosphate synthase: VC0395_A1958.
Step 4: Adenosyl cobinamide => Adenosyl cobinamide phosphate. Adenosyl cobinamide + ATP <=> Adenosyl cobinamide phosphate + ADP (R05221, EC 2.7.1.156). Catalysed by adenosylcobinamide kinase / adenosylcobinamide-phosphate guanylyltransferase: cobU (VC0395_A0861). Alternatively: Adenosyl cobinamide + GTP <=> Adenosyl cobinamide phosphate + GDP (R06558, EC 2.7.1.156). Catalysed by adenosylcobinamide kinase / adenosylcobinamide-phosphate guanylyltransferase: cobU.
  Alternative to steps 3-4: Adenosyl cobyrinate hexaamide => Adenosyl cobinamide phosphate. Adenosyl cobyrinate hexaamide + D-1-Aminopropan-2-ol O-phosphate + ATP <=> Adenosyl cobinamide phosphate + ADP + Orthophosphate (R06529, EC 6.3.1.10). Catalysed by adenosylcobinamide-phosphate synthase: VC0395_A1958.
Step 5: Adenosyl cobinamide phosphate => Adenosine-GDP-cobinamide. Adenosyl cobinamide phosphate + GTP <=> Adenosine-GDP-cobinamide + Diphosphate (R05222, EC 2.7.7.62). Catalysed by adenosylcobinamide kinase / adenosylcobinamide-phosphate guanylyltransferase: cobU.
Step 6: New starting compound: Dimethylbenzimidazole => N1-(5-Phospho-alpha-D-ribosyl)-5,6-dimethylbenzimidazole. Nicotinate D-ribonucleotide + Dimethylbenzimidazole <=> Nicotinate + N1-(5-Phospho-alpha-D-ribosyl)-5,6-dimethylbenzimidazole + H+ (R04148, EC 2.4.2.21). Catalysed by nicotinate-nucleotide--dimethylbenzimidazole phosphoribosyltransferase: cobT (VC0395_A0859).
Step 7: N1-(5-Phospho-alpha-D-ribosyl)-5,6-dimethylbenzimidazole => alpha-Ribazole. N1-(5-Phospho-alpha-D-ribosyl)-5,6-dimethylbenzimidazole + H2O <=> alpha-Ribazole + Orthophosphate (R04594, EC 3.1.3.73). Catalysed by alpha-ribazole phosphatase: VC0395_A0862.
Step 8: Adenosine-GDP-cobinamide + alpha-Ribazole => Cobamide coenzyme. Cobamide coenzyme + GMP <=> Adenosine-GDP-cobinamide + alpha-Ribazole (R05223, EC 2.7.8.26). Catalysed by adenosylcobinamide-GDP ribazoletransferase: cobS (VC0395_A0860).

[Riboflavin biosynthesis, plants and bacteria, GTP => riboflavin/FMN/FAD (module M00125, complete in this genome)]
Step 1: GTP => 2,5-Diamino-6-(5-phospho-D-ribosylamino)pyrimidin-4(3H)-one. GTP + 4 H2O <=> Formate + 2,5-Diamino-6-(5-phospho-D-ribosylamino)pyrimidin-4(3H)-one + 2 Orthophosphate (R00425, EC 3.5.4.25). Catalysed by GTP cyclohydrolase II: ribA (VC0395_A0882); 3,4-dihydroxy 2-butanone 4-phosphate synthase / GTP cyclohydrolase II: ribB_A (VC0395_A1859).
Step 2: 2,5-Diamino-6-(5-phospho-D-ribosylamino)pyrimidin-4(3H)-one => 5-Amino-6-(5'-phosphoribosylamino)uracil. 2,5-Diamino-6-(5-phospho-D-ribosylamino)pyrimidin-4(3H)-one + H2O <=> 5-Amino-6-(5'-phosphoribosylamino)uracil + Ammonia (R03459, EC 3.5.4.26). Catalysed by diaminohydroxyphosphoribosylaminopyrimidine deaminase / 5-amino-6-(5-phosphoribosylamino)uracil reductase: ribD (VC0395_A1861).
Step 3: 5-Amino-6-(5'-phosphoribosylamino)uracil => 5-Amino-6-(5'-phospho-D-ribitylamino)uracil. 5-Amino-6-(5'-phospho-D-ribitylamino)uracil + NADP+ <=> 5-Amino-6-(5'-phosphoribosylamino)uracil + NADPH + H+ (R03458, EC 1.1.1.193). Catalysed by diaminohydroxyphosphoribosylaminopyrimidine deaminase / 5-amino-6-(5-phosphoribosylamino)uracil reductase: ribD.
Step 4: 5-Amino-6-(5'-phospho-D-ribitylamino)uracil => 5-Amino-6-(1-D-ribitylamino)uracil. 5-Amino-6-(5'-phospho-D-ribitylamino)uracil + H2O <=> 5-Amino-6-(1-D-ribitylamino)uracil + Orthophosphate (R07280, EC 3.1.3.104). Catalysed by FMN hydrolase / 5-amino-6-(5-phospho-D-ribitylamino)uracil phosphatase: VC0395_A2390.
Step 5: New starting compound: D-Ribulose 5-phosphate => L-3,4-Dihydroxybutan-2-one 4-phosphate. D-Ribulose 5-phosphate <=> L-3,4-Dihydroxybutan-2-one 4-phosphate + Formate (R07281, EC 4.1.99.12). Catalysed by 3,4-dihydroxy 2-butanone 4-phosphate synthase: ribB (VC0395_0181); 3,4-dihydroxy 2-butanone 4-phosphate synthase / GTP cyclohydrolase II: ribB_A.
Step 6: 5-Amino-6-(1-D-ribitylamino)uracil + L-3,4-Dihydroxybutan-2-one 4-phosphate => 6,7-Dimethyl-8-(D-ribityl)lumazine. 5-Amino-6-(1-D-ribitylamino)uracil + L-3,4-Dihydroxybutan-2-one 4-phosphate <=> 6,7-Dimethyl-8-(D-ribityl)lumazine + 2 H2O + Orthophosphate (R04457, EC 2.5.1.78). Catalysed by 6,7-dimethyl-8-ribityllumazine synthase: ribE (VC0395_A1858).
Step 7: 6,7-Dimethyl-8-(D-ribityl)lumazine => Riboflavin. 2 6,7-Dimethyl-8-(D-ribityl)lumazine <=> Riboflavin + 5-Amino-6-(1-D-ribitylamino)uracil (R00066, EC 2.5.1.9). Catalysed by riboflavin synthase: ribE (VC0395_A1860).
Step 8: Riboflavin => FMN. ATP + Riboflavin <=> ADP + FMN (R00549, EC 2.7.1.26). Catalysed by riboflavin kinase / FMN adenylyltransferase: ribF (VC0395_A0213).
Step 9: FMN => FAD. ATP + FMN <=> Diphosphate + FAD (R00161, EC 2.7.7.2). Catalysed by riboflavin kinase / FMN adenylyltransferase: ribF.

[Menaquinone biosynthesis, chorismate (+ polyprenyl-PP) => menaquinol (module M00116, complete in this genome)]
Step 1: Chorismate <=> Isochorismate (R01717, EC 5.4.4.2). Catalysed by menaquinone-specific isochorismate synthase: menF (VC0395_A1562).
Step 2: Isochorismate => 2-Succinyl-5-enolpyruvyl-6-hydroxy-3-cyclohexene-1-carboxylate. Isochorismate + 2-Oxoglutarate <=> 2-Succinyl-5-enolpyruvyl-6-hydroxy-3-cyclohexene-1-carboxylate + CO2 (R08165, EC 2.2.1.9). Catalysed by 2-succinyl-5-enolpyruvyl-6-hydroxy-3-cyclohexene-1-carboxylate synthase: menD (VC0395_A1561).
Step 3: 2-Succinyl-5-enolpyruvyl-6-hydroxy-3-cyclohexene-1-carboxylate => (1R,6R)-6-Hydroxy-2-succinylcyclohexa-2,4-diene-1-carboxylate. 2-Succinyl-5-enolpyruvyl-6-hydroxy-3-cyclohexene-1-carboxylate <=> (1R,6R)-6-Hydroxy-2-succinylcyclohexa-2,4-diene-1-carboxylate + Pyruvate (R08166, EC 4.2.99.20). Catalysed by 2-succinyl-6-hydroxy-2,4-cyclohexadiene-1-carboxylate synthase: VC0395_A1560.
Step 4: (1R,6R)-6-Hydroxy-2-succinylcyclohexa-2,4-diene-1-carboxylate => 2-Succinylbenzoate. 2-Succinylbenzoate + H2O <=> (1R,6R)-6-Hydroxy-2-succinylcyclohexa-2,4-diene-1-carboxylate (R04031, EC 4.2.1.113). Catalysed by o-succinylbenzoate synthase: menC (VC0395_A1558).
Step 5: 2-Succinylbenzoate => 2-Succinylbenzoyl-CoA. ATP + 2-Succinylbenzoate + CoA <=> AMP + Diphosphate + 2-Succinylbenzoyl-CoA (R04030, EC 6.2.1.26). Catalysed by o-succinylbenzoate---CoA ligase: menE (VC0395_A1557).
Step 6: 2-Succinylbenzoyl-CoA => 1,4-Dihydroxy-2-naphthoyl-CoA. 2-Succinylbenzoyl-CoA <=> 1,4-Dihydroxy-2-naphthoyl-CoA + H2O (R07263, EC 4.1.3.36). Catalysed by naphthoate synthase: menB (VC0395_A1559).
Step 7: 1,4-Dihydroxy-2-naphthoyl-CoA => 1,4-Dihydroxy-2-naphthoate. 1,4-Dihydroxy-2-naphthoyl-CoA + H2O <=> 1,4-Dihydroxy-2-naphthoate + CoA (R07262, EC 3.1.2.28). Catalysed by 1,4-dihydroxy-2-naphthoyl-CoA hydrolase: VC0395_0523.
Step 8: 1,4-Dihydroxy-2-naphthoate + all-trans-Polyprenyl diphosphate => Demethylmenaquinol. all-trans-Polyprenyl diphosphate + 1,4-Dihydroxy-2-naphthoate <=> Demethylmenaquinol + Diphosphate + CO2 (R10757, EC 2.5.1.74). Catalysed by 1,4-dihydroxy-2-naphthoate polyprenyltransferase: menA (VC0395_A2246).
Step 9: Demethylmenaquinol => Menaquinol. Demethylmenaquinol + S-Adenosyl-L-methionine <=> Menaquinol + S-Adenosyl-L-homocysteine (R09736, EC 2.1.1.163). Catalysed by demethylmenaquinone methyltransferase / 2-methoxy-6-polyprenyl-1,4-benzoquinol methylase: ubiE (VC0395_A2432).

[Ubiquinone biosynthesis, prokaryotes, chorismate (+ polyprenyl-PP) => ubiquinol (module M00117, complete in this genome)]
Step 1: Chorismate <=> 4-Hydroxybenzoate. 4-Hydroxybenzoate + Pyruvate <=> Chorismate (R01302, EC 4.1.3.40). Catalysed by chorismate lyase: ubiC (VC0395_A2420).
Step 2: 4-Hydroxybenzoate + all-trans-Polyprenyl diphosphate => 4-Hydroxy-3-polyprenylbenzoate. all-trans-Polyprenyl diphosphate + 4-Hydroxybenzoate <=> 4-Hydroxy-3-polyprenylbenzoate + Diphosphate (R05000, EC 2.5.1.39). Catalysed by 4-hydroxybenzoate polyprenyltransferase: ubiA (VC0395_A2421).
Step 3: 4-Hydroxy-3-polyprenylbenzoate => 2-Polyprenylphenol. 2-Polyprenylphenol + CO2 <=> 4-Hydroxy-3-polyprenylbenzoate (R04985, EC 4.1.1.98). Catalysed by 4-hydroxy-3-polyprenylbenzoate decarboxylase: VC0395_A2702; flavin prenyltransferase: ubiX (VC0395_A2120).
Step 4: 2-Polyprenylphenol => 2-Polyprenyl-6-hydroxyphenol. 2-Polyprenylphenol + NADPH + H+ + Oxygen <=> 2-Polyprenyl-6-hydroxyphenol + NADP+ + H2O (R08768, EC 1.14.13.240). Catalysed by 2-polyprenylphenol 6-hydroxylase: visC (VC0395_A2051).
Step 5: 2-Polyprenyl-6-hydroxyphenol => 2-Polyprenyl-6-methoxyphenol. 2-Polyprenyl-6-hydroxyphenol + S-Adenosyl-L-methionine <=> 2-Polyprenyl-6-methoxyphenol + S-Adenosyl-L-homocysteine (R08769, EC 2.1.1.222). Catalysed by 2-polyprenyl-6-hydroxyphenyl methylase / 3-demethylubiquinone-9 3-methyltransferase: ubiG (VC0395_A0876).
Step 6: 2-Polyprenyl-6-methoxyphenol => 2-Methoxy-6-all-trans-polyprenyl-1,4-benzoquinol. 2-Polyprenyl-6-methoxyphenol + Oxygen <=> 2-Methoxy-6-all-trans-polyprenyl-1,4-benzoquinol + H2O (R12658, EC 1.14.13.-). Catalysed by 2-octaprenyl-6-methoxyphenol hydroxylase: ubiH (VC0395_A2052).
Step 7: 2-Methoxy-6-all-trans-polyprenyl-1,4-benzoquinol => 5-Methoxy-2-methyl-3-(all-trans-polyprenyl)benzene-1,4-diol. S-Adenosyl-L-methionine + 2-Methoxy-6-all-trans-polyprenyl-1,4-benzoquinol <=> S-Adenosyl-L-homocysteine + 5-Methoxy-2-methyl-3-(all-trans-polyprenyl)benzene-1,4-diol (R09737, EC 2.1.1.201). Catalysed by demethylmenaquinone methyltransferase / 2-methoxy-6-polyprenyl-1,4-benzoquinol methylase: ubiE.
Step 8: 5-Methoxy-2-methyl-3-(all-trans-polyprenyl)benzene-1,4-diol => 3-Demethylubiquinol. 5-Methoxy-2-methyl-3-(all-trans-polyprenyl)benzene-1,4-diol + Reduced acceptor + Oxygen <=> 3-Demethylubiquinol + Acceptor + H2O (R12067, EC 1.14.99.60). Catalysed by 3-demethoxyubiquinol 3-hydroxylase: VC0395_A0485.
Step 9: 3-Demethylubiquinol => Ubiquinol. S-Adenosyl-L-methionine + 3-Demethylubiquinol <=> S-Adenosyl-L-homocysteine + Ubiquinol (R12657, EC 2.1.1.64). Catalysed by 2-polyprenyl-6-hydroxyphenyl methylase / 3-demethylubiquinone-9 3-methyltransferase: ubiG.

[Ubiquinone biosynthesis, O2-independent, prokaryotes, chorismate (+ polyprenyl-PP) => ubiquinol (module M00989, complete in this genome)]
Step 1: Chorismate <=> 4-Hydroxybenzoate. Reaction R01302 (ubiC), as in step 1 of module M00117.
Step 2: 4-Hydroxybenzoate + all-trans-Polyprenyl diphosphate => 4-Hydroxy-3-polyprenylbenzoate. Reaction R05000 (ubiA), as in step 2 of module M00117.
Step 3: 4-Hydroxy-3-polyprenylbenzoate => 2-Polyprenylphenol. Reaction R04985 (VC0395_A2702, ubiX), as in step 3 of module M00117.
Step 4: 2-Polyprenylphenol => 2-Polyprenyl-6-hydroxyphenol. 2-Polyprenylphenol + Prephenate + Acceptor <=> 2-Polyprenyl-6-hydroxyphenol + Phenylpyruvate + CO2 + Reduced acceptor (R13439, EC 1.97.1.15). Catalysed by 2-(all-trans-polyprenyl)phenol 6-hydroxylase (prephenate) UbiU: VC0395_A0183; 2-(all-trans-polyprenyl)phenol 6-hydroxylase (prephenate) UbiV: VC0395_A0182.
Step 5: 2-Polyprenyl-6-hydroxyphenol => 2-Polyprenyl-6-methoxyphenol. Reaction R08769 (ubiG), as in step 5 of module M00117.
Step 6: 2-Polyprenyl-6-methoxyphenol => 2-Methoxy-6-all-trans-polyprenyl-1,4-benzoquinol. 2-Polyprenyl-6-methoxyphenol + Prephenate + Acceptor <=> 2-Methoxy-6-all-trans-polyprenyl-1,4-benzoquinol + Phenylpyruvate + CO2 + Reduced acceptor (R13440, EC 1.97.1.15). Catalysed by 2-(all-trans-polyprenyl)phenol 6-hydroxylase (prephenate) UbiU: VC0395_A0183; 2-(all-trans-polyprenyl)phenol 6-hydroxylase (prephenate) UbiV: VC0395_A0182.
Step 7: 2-Methoxy-6-all-trans-polyprenyl-1,4-benzoquinol => 5-Methoxy-2-methyl-3-(all-trans-polyprenyl)benzene-1,4-diol. Reaction R09737 (ubiE), as in step 7 of module M00117.
Step 8: 5-Methoxy-2-methyl-3-(all-trans-polyprenyl)benzene-1,4-diol => 3-Demethylubiquinol. 5-Methoxy-2-methyl-3-(all-trans-polyprenyl)benzene-1,4-diol + Prephenate + Acceptor <=> 3-Demethylubiquinol + Phenylpyruvate + CO2 + Reduced acceptor (R13441, EC 1.97.1.15). Catalysed by 2-(all-trans-polyprenyl)phenol 6-hydroxylase (prephenate) UbiU: VC0395_A0183; 2-(all-trans-polyprenyl)phenol 6-hydroxylase (prephenate) UbiV: VC0395_A0182.
Step 9: 3-Demethylubiquinol => Ubiquinol. Reaction R12657 (ubiG), as in step 9 of module M00117.

[Pyridoxal phosphate biosynthesis, erythrose-4P => pyridoxal-P (module M00124, complete in this genome)]
Step 1: D-Erythrose 4-phosphate <=> 4-Phospho-D-erythronate. D-Erythrose 4-phosphate + NAD+ + H2O <=> 4-Phospho-D-erythronate + NADH + H+ (R01825, EC 1.2.1.72). Catalysed by D-erythrose 4-phosphate dehydrogenase: epd (VC0395_A0029).
Step 2: 4-Phospho-D-erythronate <=> 2-Oxo-3-hydroxy-4-phosphobutanoate. 4-Phospho-D-erythronate + NAD+ <=> 2-Oxo-3-hydroxy-4-phosphobutanoate + NADH + H+ (R04210, EC 1.1.1.290). Catalysed by erythronate-4-phosphate dehydrogenase: pdxB (VC0395_A1692).
Step 3: 2-Oxo-3-hydroxy-4-phosphobutanoate <=> O-Phospho-4-hydroxy-L-threonine. O-Phospho-4-hydroxy-L-threonine + 2-Oxoglutarate <=> 2-Oxo-3-hydroxy-4-phosphobutanoate + L-Glutamate (R05085, EC 2.6.1.52). Catalysed by phosphoserine aminotransferase: serC (VC0395_A0728).
Step 4: O-Phospho-4-hydroxy-L-threonine => 2-Amino-3-oxo-4-phosphonooxybutyrate. O-Phospho-4-hydroxy-L-threonine + NAD+ <=> 2-Amino-3-oxo-4-phosphonooxybutyrate + NADH + H+ (R05681, EC 1.1.1.262). Catalysed by 4-hydroxythreonine-4-phosphate dehydrogenase: pdxA (VC0395_A2862).
Step 5: 2-Amino-3-oxo-4-phosphonooxybutyrate => 3-Amino-2-oxopropyl phosphate. 2-Amino-3-oxo-4-phosphonooxybutyrate <=> 3-Amino-2-oxopropyl phosphate + CO2 (R07406, EC 1.1.1.262). Catalysed by 4-hydroxythreonine-4-phosphate dehydrogenase: pdxA.
Step 6: 3-Amino-2-oxopropyl phosphate => Pyridoxine phosphate. 3-Amino-2-oxopropyl phosphate + 1-Deoxy-D-xylulose 5-phosphate <=> Pyridoxine phosphate + Orthophosphate + 2 H2O (R05838, EC 2.6.99.2). Catalysed by pyridoxine 5-phosphate synthase: pdxJ (VC0395_A2036).
Step 7: Pyridoxine phosphate => Pyridoxal phosphate. Pyridoxine phosphate + Oxygen <=> Hydrogen peroxide + Pyridoxal phosphate (R00278, EC 1.4.3.5). Catalysed by pyridoxamine 5'-phosphate oxidase: pdxH (VC0395_0163).

[De novo pyrimidine biosynthesis, glutamine (+ PRPP) => UMP (module M00051, complete in this genome)]
Step 1: L-Glutamine => Carbamoyl phosphate. 2 ATP + L-Glutamine + HCO3- + H2O <=> 2 ADP + Orthophosphate + L-Glutamate + Carbamoyl phosphate (R00575, EC 6.3.5.5). Catalysed by carbamoyl-phosphate synthase large subunit: carB (VC0395_A1967); carbamoyl-phosphate synthase small subunit: carA (VC0395_A1968).
Step 2: Carbamoyl phosphate => N-Carbamoyl-L-aspartate. Carbamoyl phosphate + L-Aspartate <=> Orthophosphate + N-Carbamoyl-L-aspartate (R01397, EC 2.1.3.2). Catalysed by aspartate carbamoyltransferase catalytic subunit: pyrB (VC0395_A2092); aspartate carbamoyltransferase regulatory subunit: pyrI (VC0395_A2093).
Step 3: N-Carbamoyl-L-aspartate => (S)-Dihydroorotate. (S)-Dihydroorotate + H2O <=> N-Carbamoyl-L-aspartate (R01993, EC 3.5.2.3). Catalysed by dihydroorotase: pyrC (VC0395_0313).
Step 4: (S)-Dihydroorotate => Orotate. (S)-Dihydroorotate + Quinone <=> Orotate + Hydroquinone (R01868, EC 1.3.5.2). Catalysed by dihydroorotate dehydrogenase: pyrD (VC0395_A1098).
Step 5: Orotate + 5-Phospho-alpha-D-ribose 1-diphosphate => Orotidine 5'-phosphate. Orotidine 5'-phosphate + Diphosphate <=> Orotate + 5-Phospho-alpha-D-ribose 1-diphosphate (R01870, EC 2.4.2.10). Catalysed by orotate phosphoribosyltransferase: pyrE (VC0395_A2590).
Step 6: Orotidine 5'-phosphate => UMP. Orotidine 5'-phosphate <=> UMP + CO2 (R00965, EC 4.1.1.23). Catalysed by orotidine-5'-phosphate decarboxylase: pyrF (VC0395_A1501).

[Pyrimidine ribonucleotide biosynthesis, UMP => UDP/UTP,CDP/CTP (module M00052, complete in this genome)]
Step 1: UMP <=> UDP. ATP + UMP <=> ADP + UDP (R00158, EC 2.7.4.22). Catalysed by uridylate kinase: pyrH (VC0395_A1849).
Step 2: UDP <=> UTP. ATP + UDP <=> ADP + UTP (R00156, EC 2.7.4.6). Catalysed by nucleoside-diphosphate kinase: ndk (VC0395_A0285).
Step 3: UTP => CTP. ATP + UTP + Ammonia <=> ADP + Orthophosphate + CTP (R00571, EC 6.3.4.2). Catalysed by CTP synthase: pyrG (VC0395_A2026). Alternatively: ATP + UTP + L-Glutamine + H2O <=> ADP + Orthophosphate + CTP + L-Glutamate (R00573, EC 6.3.4.2). Catalysed by CTP synthase: pyrG.
Step 4: CTP <=> CDP. ATP + CDP <=> ADP + CTP (R00570, EC 2.7.4.6). Catalysed by nucleoside-diphosphate kinase: ndk.

[NAD biosynthesis, aspartate => quinolinate => NAD (module M00115, complete in this genome)]
Step 1: L-Aspartate => Iminoaspartate. L-Aspartate + Oxygen <=> Iminoaspartate + Hydrogen peroxide (R00481, EC 1.4.3.16). Catalysed by L-aspartate oxidase: nadB (VC0395_A2046).
Step 2: Iminoaspartate => Quinolinate. Quinolinate + 2 H2O + Orthophosphate <=> Iminoaspartate + Glycerone phosphate (R04292, EC 2.5.1.72). Catalysed by quinolinate synthase: nadA (VC0395_A1426).
Step 3: Quinolinate => Nicotinate D-ribonucleotide. Nicotinate D-ribonucleotide + Diphosphate + CO2 <=> Quinolinate + 5-Phospho-alpha-D-ribose 1-diphosphate (R03348, EC 2.4.2.19). Catalysed by nicotinate-nucleotide pyrophosphorylase (carboxylating): nadC (VC0395_A1998).
Step 4: Nicotinate D-ribonucleotide => Deamino-NAD+. ATP + Nicotinate D-ribonucleotide <=> Diphosphate + Deamino-NAD+ (R03005, EC 2.7.7.18). Catalysed by nicotinate-nucleotide adenylyltransferase: VC0395_1020.
Step 5: Deamino-NAD+ => NAD+. ATP + Deamino-NAD+ + Ammonia <=> AMP + Diphosphate + NAD+ (R00189, EC 6.3.1.5). Catalysed by NAD+ synthase: nadE (VC0395_1021).

[Coenzyme A biosynthesis, pantothenate => CoA (module M00120, complete in this genome)]
Step 1: Pantothenate => D-4'-Phosphopantothenate. ATP + Pantothenate <=> ADP + D-4'-Phosphopantothenate (R03018, EC 2.7.1.33). Catalysed by type I pantothenate kinase: coaA (VC0395_A2718).
Step 2: D-4'-Phosphopantothenate => (R)-4'-Phosphopantothenoyl-L-cysteine. CTP + D-4'-Phosphopantothenate + L-Cysteine <=> CMP + Diphosphate + (R)-4'-Phosphopantothenoyl-L-cysteine (R04231, EC 6.3.2.5). Catalysed by phosphopantothenoylcysteine decarboxylase / phosphopantothenate---cysteine ligase: coaBC (VC0395_A2595).
Step 3: (R)-4'-Phosphopantothenoyl-L-cysteine => Pantetheine 4'-phosphate. (R)-4'-Phosphopantothenoyl-L-cysteine <=> Pantetheine 4'-phosphate + CO2 (R03269, EC 4.1.1.36). Catalysed by phosphopantothenoylcysteine decarboxylase / phosphopantothenate---cysteine ligase: coaBC.
Step 4: Pantetheine 4'-phosphate => Dephospho-CoA. ATP + Pantetheine 4'-phosphate <=> Diphosphate + Dephospho-CoA (R03035, EC 2.7.7.3). Catalysed by pantetheine-phosphate adenylyltransferase: coaD (VC0395_A2603).
Step 5: Dephospho-CoA => CoA. ATP + Dephospho-CoA <=> ADP + CoA (R00130, EC 2.7.1.24). Catalysed by dephospho-CoA kinase: VC0395_A2003.

[Biotin biosynthesis, pimeloyl-ACP/CoA => biotin (module M00123, complete in this genome)]
Step 1: Pimeloyl-[acyl-carrier protein] => 8-Amino-7-oxononanoate. Pimeloyl-[acyl-carrier protein] + L-Alanine <=> 8-Amino-7-oxononanoate + Acyl-carrier protein + CO2 (R10124, EC 2.3.1.47). Catalysed by 8-amino-7-oxononanoate synthase: bioF (VC0395_A0631).
Step 2: New starting compound: Pimeloyl-CoA => 8-Amino-7-oxononanoate. Pimeloyl-CoA + L-Alanine <=> 8-Amino-7-oxononanoate + CoA + CO2 (R03210, EC 2.3.1.47). Catalysed by 8-amino-7-oxononanoate synthase: bioF.
Step 3: 8-Amino-7-oxononanoate => 7,8-Diaminononanoate. S-Adenosyl-L-methionine + 8-Amino-7-oxononanoate <=> S-Adenosyl-4-methylthio-2-oxobutanoate + 7,8-Diaminononanoate (R03231, EC 2.6.1.62). Catalysed by adenosylmethionine---8-amino-7-oxononanoate aminotransferase: bioA (VC0395_A0629).
Step 4: 7,8-Diaminononanoate => Dethiobiotin. ATP + 7,8-Diaminononanoate + CO2 <=> ADP + Orthophosphate + Dethiobiotin (R03182, EC 6.3.3.3). Catalysed by dethiobiotin synthetase: bioD (VC0395_A0633).
